Fatty acid synthesis in an organism or community that the file does not name
Subsystem of GCF_001423985 (apachecolab/GEM-Generation-Pipeline), a genome-scale metabolic model of an organism or community that the file does not name. It holds 4 reactions and 8 genes.
The model file names no subsystems; reactions are grouped by the subsystem or pathway that their identifiers have in BiGG, VMH, KEGG or MetaCyc, so a group may be only a fragment of its pathway.

1. Fatty acid biosynthesis (n-C14:1)
   Dodecanoyl-ACP (n-C12:0ACP) + 2 H+ + Malonyl-[acyl-carrier protein] + NADPH -> Acyl carrier protein + CO2 + H2O + NADP+ + Cis-tetradec-7-enoyl-[acyl-carrier protein] (n-C14:1)  (cytosol)
   Genes: (WP_056068209.1 and WP_056070411.1 and WP_056071636.1 and WP_056072062.1) or (WP_056066448.1 and WP_056068209.1 and WP_056070411.1 and WP_056071636.1 and WP_056072062.1)
   MetaNetX MNXR99417

2. B-ketoacyl synthetase (octadecanoate), EC 2.3.1.41
   Acetyl-CoA + 23 H+ + 8 Malonyl CoA + 16 NADPH -> 8 CO2 + 9 CoA + 7 H2O + 16 NADP+ + Octadecanoate (n-C18:0)  (cytosol)
   Genes: (WP_056067585.1 and WP_056068209.1 and WP_056073724.1) or (WP_056067585.1 and WP_056068209.1 and WP_056069527.1 and WP_056073724.1)
   MetaNetX MNXR100911

3. B-ketoacyl synthetase (n-C18:1)
   Acetyl-CoA + 22 H+ + 8 Malonyl CoA + 15 NADPH -> 8 CO2 + 9 CoA + 7 H2O + 15 NADP+ + Octadecenoate (n-C18:1)  (cytosol)
   Genes: (WP_056067585.1 and WP_056068209.1 and WP_056073724.1) or (WP_056067585.1 and WP_056068209.1 and WP_056069527.1 and WP_056073724.1)
   MetaNetX MNXR100915

4. B-ketoacyl synthetase (n-C16:1)
   Acetyl-CoA + 19 H+ + 7 Malonyl CoA + 13 NADPH -> 7 CO2 + 8 CoA + 6 H2O + Hexadecenoate (n-C16:1) + 13 NADP+  (cytosol)
   Genes: (WP_056067585.1 and WP_056068209.1 and WP_056073724.1) or (WP_056067585.1 and WP_056068209.1 and WP_056069527.1 and WP_056073724.1)
   MetaNetX MNXR100923

Genes: WP_056068209.1, WP_056070411.1, WP_056071636.1, WP_056072062.1, WP_056066448.1, WP_056067585.1, WP_056073724.1, WP_056069527.1